hypotaurine degradation in an organism or community that the file does not name
Subsystem of Fischerella-sp-NIES-3754 (paromita98/RECONSTRUCTION-OF-GENOME-SCALE-METABOLIC-MODEL), a genome-scale metabolic model of an organism or community that the file does not name. It holds 24 reactions and 9 genes.

reaction | equation | compartment | EC | gene rule | PMID
2,5-dioxopentanoate:NADP+ 5-oxidoreductase | H2O + NADP + 2,5-Dioxopentanoate <-> 2 H+ + 2-Oxoglutarate + NADPH | cytosol | 1.2.1.26 | NZ_AP017305_1_109127_107763 or NZ_AP017305_1_1502088_1500733 or NZ_AP017305_1_2874646_2876088 or NZ_AP017305_1_5547849_5546341 or NZ_AP017305_1_5583304_5581871 | -
Acetaldehyde:NAD+ oxidoreductase | H2O + NAD + Acetaldehyde -> 2 H+ + NADH + Acetate | cytosol | 1.2.1.3, 1.1.1.70 | NZ_AP017305_1_109127_107772 or NZ_AP017305_1_1502088_1500733 or NZ_AP017305_1_2874649_2876100 or NZ_AP017305_1_5547849_5546341 or NZ_AP017305_1_5583298_5581862 | -
3-aminopropanal:NAD+ oxidoreductase | 2 H+ + NADH + beta-Alanine <-> H2O + NAD + 3-Aminopropanal | cytosol | 1.2.1.3, 1.1.1.70 | NZ_AP017305_1_109127_107772 or NZ_AP017305_1_1502088_1500733 or NZ_AP017305_1_2874649_2876100 or NZ_AP017305_1_5547849_5546341 or NZ_AP017305_1_5583298_5581862 | -
D-Glyceraldehyde:NAD+ oxidoreductase | H2O + NAD + D-Glyceraldehyde -> 2 H+ + NADH + Glycerate | cytosol | 1.2.1.3, 1.1.1.70 | NZ_AP017305_1_109127_107772 or NZ_AP017305_1_1502088_1500733 or NZ_AP017305_1_2874649_2876100 or NZ_AP017305_1_5547849_5546341 or NZ_AP017305_1_5583304_5581871 | -
4-Aminobutyraldehyde:NAD+ oxidoreductase | H2O + NADP + 4-Aminobutanal -> 2 H+ + NADPH + GABA | cytosol | 1.2.1.3, 1.1.1.70 | NZ_AP017305_1_109127_107772 or NZ_AP017305_1_1502088_1500733 or NZ_AP017305_1_2874649_2876100 or NZ_AP017305_1_5547849_5546341 or NZ_AP017305_1_5583304_5581871 | -
4-aminobutanal:NAD+ 1-oxidoreductase | H2O + NAD + 4-Aminobutanal -> 2 H+ + NADH + GABA | cytosol | 1.2.1.3, 1.1.1.70 | NZ_AP017305_1_109127_107772 or NZ_AP017305_1_1502088_1500733 or NZ_AP017305_1_2874649_2876100 or NZ_AP017305_1_5547849_5546341 or NZ_AP017305_1_5583304_5581871 | -
Indole-3-acetaldehyde:NAD+ oxidoreductase | H2O + NAD + Indoleacetaldehyde <-> 2 H+ + NADH + Indoleacetate | cytosol | 1.2.1.3, 1.1.1.70 | NZ_AP017305_1_109127_107772 or NZ_AP017305_1_1502088_1500733 or NZ_AP017305_1_2874649_2876100 or NZ_AP017305_1_5547849_5546341 or NZ_AP017305_1_5583304_5581871 | -
2-Propyn-1-al:NAD+ oxidoreductase | H2O + NAD + 2-Propyn-1-al <-> 2 H+ + NADH + Propynoate | cytosol | 1.2.1.3, 1.1.1.70 | NZ_AP017305_1_109127_107772 or NZ_AP017305_1_1502088_1500733 or NZ_AP017305_1_2874649_2876100 or NZ_AP017305_1_5547849_5546341 or NZ_AP017305_1_5583304_5581871 | -
D-Glucuronolactone:NAD+ oxidoreductase | 2 H2O + NAD + Glucurone -> 3 H+ + NADH + D-Glucarate | cytosol | 1.2.1.3, 1.1.1.70 | NZ_AP017305_1_109127_107772 or NZ_AP017305_1_1502088_1500733 or NZ_AP017305_1_2874649_2876100 or NZ_AP017305_1_5547849_5546341 or NZ_AP017305_1_5583304_5581871 | -
4-Trimethylammoniobutanal:NAD+ 1-oxidoreductase | H2O + NAD + 4-Trimethylammoniobutanal <-> 2 H+ + NADH + gamma-butyrobetaine | cytosol | 1.2.1.3, 1.1.1.70 | NZ_AP017305_1_109127_107763 or NZ_AP017305_1_1502088_1500733 or NZ_AP017305_1_2874649_2876100 or NZ_AP017305_1_5547849_5546341 or NZ_AP017305_1_5583298_5581862 | -
3,4-Dihydroxyphenylacetaldehyde:NAD+ oxidoreductase | H2O + NAD + Protocatechuatealdehyde <-> 2 H+ + NADH + Homoprotocatechuate | cytosol | 1.2.1.3, 1.1.1.70 | NZ_AP017305_1_109127_107772 or NZ_AP017305_1_1502088_1500733 or NZ_AP017305_1_2874649_2876100 or NZ_AP017305_1_5547849_5546341 or NZ_AP017305_1_5583292_5581853 | -
(S)-Methylmalonate semialdehyde:NAD+ oxidoreductase | H2O + NAD + 3-Oxo-2-methylpropanoate <-> 2 H+ + NADH + Methylmalonate | cytosol | 1.2.1.3, 1.1.1.70 | NZ_AP017305_1_109127_107772 or NZ_AP017305_1_1502088_1500733 or NZ_AP017305_1_2874649_2876100 or NZ_AP017305_1_5547849_5546341 or NZ_AP017305_1_5583304_5581871 | -
Imidazole acetaldehyde:NAD+ oxidoreductase | H2O + NAD + Imidazole acetaldehyde <-> 2 H+ + NADH + 4-Imidazoleacetate | cytosol | 1.2.1.3, 1.1.1.70 | NZ_AP017305_1_109127_107772 or NZ_AP017305_1_1502088_1500733 or NZ_AP017305_1_2874649_2876100 or NZ_AP017305_1_5547849_5546341 or NZ_AP017305_1_5583304_5581871 | -
3alpha,7alpha-Dihydroxy-5beta-cholestan-26-al:NAD+ oxidoreductase | H2O + NAD + 3alpha,7alpha-Dihydroxy-5beta-cholestan-26-al <-> 2 H+ + NADH + 3alpha,7alpha-Dihydroxy-5beta-cholestanate | cytosol | 1.2.1.3, 1.1.1.70 | NZ_AP017305_1_109127_107772 or NZ_AP017305_1_1502088_1500733 or NZ_AP017305_1_2874649_2876100 or NZ_AP017305_1_5547849_5546341 or NZ_AP017305_1_5583304_5581871 | -
3,4-Dihydroxymandelaldehyde:NAD+ oxidoreductase | H2O + NAD + 3,4-Dihydroxymandelaldehyde <-> 2 H+ + NADH + Dihydroxymandelic acid | cytosol | 1.2.1.3, 1.1.1.70 | NZ_AP017305_1_109127_107772 or NZ_AP017305_1_1502088_1500733 or NZ_AP017305_1_2874649_2876100 or NZ_AP017305_1_5547849_5546341 or NZ_AP017305_1_5583298_5581862 | -
3-Methoxy-4-hydroxyphenylglycolaldehyde:NAD+ oxidoreductase | H2O + NAD + 3-Methoxy-4-hydroxyphenylglycolaldehyde <-> 2 H+ + NADH + Vanillylmandelic acid | cytosol | 1.2.1.3, 1.1.1.70 | NZ_AP017305_1_109127_107772 or NZ_AP017305_1_1502088_1500733 or NZ_AP017305_1_2874649_2876100 or NZ_AP017305_1_5547849_5546341 or NZ_AP017305_1_5583298_5581862 | -
5-Hydroxyindoleacetaldehyde:NAD+ oxidoreductase | H2O + NAD + 5-Hydroxyindoleacetaldehyde <-> 2 H+ + NADH + 5-Hydroxyindoleacetate | cytosol | 1.2.1.3, 1.1.1.70 | NZ_AP017305_1_109127_107772 or NZ_AP017305_1_1502088_1500733 or NZ_AP017305_1_2874649_2876100 or NZ_AP017305_1_5547849_5546341 or NZ_AP017305_1_5583304_5581871 | -
N4-Acetylaminobutanal:NAD+ oxidoreductase | H2O + NAD + N4-Acetylaminobutanal <-> 2 H+ + NADH + 4-Acetamidobutanoate | cytosol | 1.2.1.3, 1.1.1.70 | NZ_AP017305_1_109127_107772 or NZ_AP017305_1_1502088_1500733 or NZ_AP017305_1_2874649_2876100 or NZ_AP017305_1_5547849_5546341 or NZ_AP017305_1_5583304_5581871 | -
Chloroacetaldehyde:NAD+ oxidoreductase | H2O + NAD + 2-Chloroethanal <-> 2 H+ + NADH + Chloroacetic acid | cytosol | 1.2.1.3, 1.1.1.70 | NZ_AP017305_1_109127_107772 or NZ_AP017305_1_1502088_1500733 or NZ_AP017305_1_2874649_2876100 or NZ_AP017305_1_5547849_5546341 or NZ_AP017305_1_5583304_5581871 | -
taurine:pyruvate aminotransferase | Pyruvate + Taurine <-> L-Alanine + Sulfoacetaldehyde | cytosol | 2.6.1.77 | - | -
Aldehyde:NAD+ oxidoreductase | H2O + NAD + Perillaldehyde <-> 2 H+ + NADH + Perillic acid | cytosol | 1.2.1.3, 1.1.1.70 | NZ_AP017305_1_109127_107772 or NZ_AP017305_1_1502088_1500733 or NZ_AP017305_1_2874649_2876100 or NZ_AP017305_1_5547849_5546341 or NZ_AP017305_1_5583304_5581871 | -
1-octanal dehydrogenase (NAD+) | H2O + NAD + octanal <-> 2 H+ + NADH + octanoate | cytosol | 1.2.1.3, 1.1.1.70 | NZ_AP017305_1_109127_107772 or NZ_AP017305_1_1502088_1500733 or NZ_AP017305_1_2874649_2876100 or NZ_AP017305_1_5547849_5546341 or NZ_AP017305_1_5583304_5581871 | -
fatty aldehyde dehydrogenase | H2O + NAD + 1-Octanal <-> 2 H+ + NADH + octanoate | cytosol | 1.2.1.3, 1.1.1.70 | NZ_AP017305_1_109127_107772 or NZ_AP017305_1_1502088_1500733 or NZ_AP017305_1_2874649_2876100 or NZ_AP017305_1_5547849_5546341 or NZ_AP017305_1_5583304_5581871 | -
3-Butyn-1-al:NAD+ oxidoreductase | H2O + NAD + 3-Butyn-1-al <-> 2 H+ + NADH + 3-Butynoate | cytosol | 1.2.1.3, 1.1.1.70 | NZ_AP017305_1_109127_107772 or NZ_AP017305_1_1502088_1500733 or NZ_AP017305_1_2874649_2876100 or NZ_AP017305_1_5547849_5546341 or NZ_AP017305_1_5583304_5581871 | -